MetaCyc:3,8-divinyl-chlorophyllide a biosynthesis I (aerobic, light-dependent) in Arabidopsis thaliana
Subsystem of Model Exported from COBRA Toolbox (emilpaulitz/PCM), a genome-scale metabolic model of Arabidopsis thaliana. It holds 4 reactions and 6 genes.

reaction | equation | compartment | EC | gene rule | PMID
uroporphyrinogen III decarboxylase d0 | 4 H+, proton + Uroporphyrinogen_III -> 4 CO2, carbon dioxide + Coproporphyrinogen_III | chloroplast | 4.1.1.37 | Lj0g3v0271849.1 or Lj0g3v0271849.2 or Lj0g3v0271849.3 | -
coproporphyrinogen III oxidase d0 | O2, oxygen + 2 H+, proton + Coproporphyrinogen_III -> 2 H2O, water + 2 CO2, carbon dioxide + Protoporphyrinogen_IX | chloroplast | 1.3.3.3 | Lj0g3v0060729.1 or Lj3g3v0306960.1 | -
protoporphyrinogen-IX:oxygen oxidoreductase | 3 O2, oxygen + Protoporphyrinogen_IX -> 3 Hydrogen peroxide + Protoporphyrin | chloroplast | 1.3.3.4 | - | -
magnesium-protoporphyrin IX monomethyl ester (oxidative) cyclase | NADPH + O2, oxygen + H+, proton + 13(1)-Hydroxy-magnesium-protoporphyrin IX 13-monomethyl ester -> 2 H2O, water + NADP+ + 13(1)-Oxo-magnesium-protoporphyrin IX 13-monomethyl ester | chloroplast | 1.14.13.81 | Lj1g3v4058630.1 | -